v4.1.2 (JBiaggi/GECKO): Biosynthesis of secondary metabolites (part 5 of 5)
Organism: Yarrowia lipolytica
697 reactions and 246 genes.

reaction | equation | compartment | EC | gene rule | PMID
y002284: acetyl-CoA C-acyltransferase (butanoyl-CoA) | 0.808164 prot_Q05493 [cytoplasm] + CoA [peroxisome] + 3-oxohexanoyl-CoA [peroxisome] → acetyl-CoA [peroxisome] + butanoyl-CoA [peroxisome] | several | 2.3.1.16 | YALI0E18568g | 12697341
y002232: peroxisomal acyl-CoA thioesterase (4:0) | 2.01999 prot_Q6C1N6 [cytoplasm] + H2O [peroxisome] + butanoyl-CoA [peroxisome] → CoA [peroxisome] + H+ [peroxisome] + butyrate [peroxisome] | several | 3.1.2.2 | YALI0F14729g | 16490786
y002236_EXP_1: acyl-CoA oxidase (butanoyl-CoA) | 2.52264 prot_O74936 [cytoplasm] + oxygen [peroxisome] + butanoyl-CoA [peroxisome] → hydrogen peroxide [peroxisome] + trans-but-2-enoyl-CoA [peroxisome] | several | 1.3.3.6 | YALI0D24750g | 12697341
y002236_EXP_2: acyl-CoA oxidase (butanoyl-CoA) | oxygen + butanoyl-CoA → hydrogen peroxide + trans-but-2-enoyl-CoA | peroxisome | 1.3.3.6 | YALI0D27654g | 12697341
y002236_EXP_3: acyl-CoA oxidase (butanoyl-CoA) | 2.53363 prot_F2Z630 [cytoplasm] + oxygen [peroxisome] + butanoyl-CoA [peroxisome] → hydrogen peroxide [peroxisome] + trans-but-2-enoyl-CoA [peroxisome] | several | 1.3.3.6 | YALI0C23859g | 12697341
y002285: acetyl-CoA C-acyltransferase (hexanoyl-CoA) | 0.808164 prot_Q05493 [cytoplasm] + CoA [peroxisome] + 3-oxooctanoyl-CoA [peroxisome] → acetyl-CoA [peroxisome] + hexanoyl-CoA [peroxisome] | several | 2.3.1.16 | YALI0E18568g | 12697341
y002233: peroxisomal acyl-CoA thioesterase (6:0) | 2.3453 prot_Q6C1N6 [cytoplasm] + H2O [peroxisome] + hexanoyl-CoA [peroxisome] → CoA [peroxisome] + H+ [peroxisome] + hexanoate [peroxisome] | several | 3.1.2.2 | YALI0F14729g | 16490786
y002237_EXP_1: acyl-CoA oxidase (hexanoyl-CoA) | 2.52264 prot_O74936 [cytoplasm] + oxygen [peroxisome] + hexanoyl-CoA [peroxisome] → hydrogen peroxide [peroxisome] + trans-hex-2-enoyl-CoA [peroxisome] | several | 1.3.3.6 | YALI0D24750g | 12697341
y002237_EXP_2: acyl-CoA oxidase (hexanoyl-CoA) | oxygen + hexanoyl-CoA → hydrogen peroxide + trans-hex-2-enoyl-CoA | peroxisome | 1.3.3.6 | YALI0D27654g | 12697341
y002237_EXP_3: acyl-CoA oxidase (hexanoyl-CoA) | 2.53363 prot_F2Z630 [cytoplasm] + oxygen [peroxisome] + hexanoyl-CoA [peroxisome] → hydrogen peroxide [peroxisome] + trans-hex-2-enoyl-CoA [peroxisome] | several | 1.3.3.6 | YALI0C23859g | 12697341
y002286: acetyl-CoA C-acyltransferase (stearoyl-CoA) | 0.808164 prot_Q05493 [cytoplasm] + CoA [peroxisome] + 3-oxoicosanoyl-CoA [peroxisome] → acetyl-CoA [peroxisome] + stearoyl-CoA [peroxisome] | several | 2.3.1.16 | YALI0E18568g | 12697341
y000124: acyl-CoA oxidase (octadecanoyl-CoA) | 2.52264 prot_O74936 [cytoplasm] + oxygen [peroxisome] + stearoyl-CoA [peroxisome] → hydrogen peroxide [peroxisome] + trans-octadec-2-enoyl-CoA [peroxisome] | several | 1.3.3.6 | YALI0D24750g | -
y000849: peroxisomal acyl-CoA thioesterase | 4.23767 prot_Q6C1N6 [cytoplasm] + H2O [peroxisome] + stearoyl-CoA [peroxisome] → CoA [peroxisome] + H+ [peroxisome] + stearate [peroxisome] | several | 3.1.2.2 | YALI0F14729g | 10092594
y002287: acetyl-CoA C-acyltransferase (icosanoyl-CoA) | 0.808164 prot_Q05493 [cytoplasm] + CoA [peroxisome] + 3-oxodocosanoyl-CoA [peroxisome] → acetyl-CoA [peroxisome] + icosanoyl-CoA [peroxisome] | several | 2.3.1.16 | YALI0E18568g | 12697341
y002239_EXP_1: acyl-CoA oxidase (icosanoyl-CoA) | 2.49909 prot_O74934 [cytoplasm] + oxygen [peroxisome] + icosanoyl-CoA [peroxisome] → hydrogen peroxide [peroxisome] + trans-icos-2-enoyl-CoA [peroxisome] | several | 1.3.3.6 | YALI0E32835g | 12697341
y002239_EXP_2: acyl-CoA oxidase (icosanoyl-CoA) | 2.50977 prot_Q6C6T0 [cytoplasm] + oxygen [peroxisome] + icosanoyl-CoA [peroxisome] → hydrogen peroxide [peroxisome] + trans-icos-2-enoyl-CoA [peroxisome] | several | 1.3.3.6 | YALI0E06567g | 12697341
y002239_EXP_3: acyl-CoA oxidase (icosanoyl-CoA) | 2.52264 prot_O74936 [cytoplasm] + oxygen [peroxisome] + icosanoyl-CoA [peroxisome] → hydrogen peroxide [peroxisome] + trans-icos-2-enoyl-CoA [peroxisome] | several | 1.3.3.6 | YALI0D24750g | 12697341
y002239_EXP_4: acyl-CoA oxidase (icosanoyl-CoA) | 2.53363 prot_F2Z630 [cytoplasm] + oxygen [peroxisome] + icosanoyl-CoA [peroxisome] → hydrogen peroxide [peroxisome] + trans-icos-2-enoyl-CoA [peroxisome] | several | 1.3.3.6 | YALI0C23859g | 12697341
y002239_EXP_5: acyl-CoA oxidase (icosanoyl-CoA) | 2.56409 prot_F2Z627 [cytoplasm] + oxygen [peroxisome] + icosanoyl-CoA [peroxisome] → hydrogen peroxide [peroxisome] + trans-icos-2-enoyl-CoA [peroxisome] | several | 1.3.3.6 | YALI0E27654g | 12697341
y002239_EXP_6: acyl-CoA oxidase (icosanoyl-CoA) | 2.54466 prot_O74935 [cytoplasm] + oxygen [peroxisome] + icosanoyl-CoA [peroxisome] → hydrogen peroxide [peroxisome] + trans-icos-2-enoyl-CoA [peroxisome] | several | 1.3.3.6 | YALI0F10857g | 12697341
y002288: acetyl-CoA C-acyltransferase (docosanoyl-CoA) | 0.808164 prot_Q05493 [cytoplasm] + CoA [peroxisome] + 3-oxotetracosanoyl-CoA [peroxisome] → acetyl-CoA [peroxisome] + docosanoyl-CoA [peroxisome] | several | 2.3.1.16 | YALI0E18568g | 12697341
y002240_EXP_1: acyl-CoA oxidase (docosanoyl-CoA) | 2.49909 prot_O74934 [cytoplasm] + oxygen [peroxisome] + docosanoyl-CoA [peroxisome] → hydrogen peroxide [peroxisome] + trans-docos-2-enoyl-CoA [peroxisome] | several | 1.3.3.6 | YALI0E32835g | 12697341
y002240_EXP_2: acyl-CoA oxidase (docosanoyl-CoA) | 2.50977 prot_Q6C6T0 [cytoplasm] + oxygen [peroxisome] + docosanoyl-CoA [peroxisome] → hydrogen peroxide [peroxisome] + trans-docos-2-enoyl-CoA [peroxisome] | several | 1.3.3.6 | YALI0E06567g | 12697341
y002240_EXP_3: acyl-CoA oxidase (docosanoyl-CoA) | 2.52264 prot_O74936 [cytoplasm] + oxygen [peroxisome] + docosanoyl-CoA [peroxisome] → hydrogen peroxide [peroxisome] + trans-docos-2-enoyl-CoA [peroxisome] | several | 1.3.3.6 | YALI0D24750g | 12697341
y002240_EXP_4: acyl-CoA oxidase (docosanoyl-CoA) | 2.53363 prot_F2Z630 [cytoplasm] + oxygen [peroxisome] + docosanoyl-CoA [peroxisome] → hydrogen peroxide [peroxisome] + trans-docos-2-enoyl-CoA [peroxisome] | several | 1.3.3.6 | YALI0C23859g | 12697341
y002240_EXP_5: acyl-CoA oxidase (docosanoyl-CoA) | 2.56409 prot_F2Z627 [cytoplasm] + oxygen [peroxisome] + docosanoyl-CoA [peroxisome] → hydrogen peroxide [peroxisome] + trans-docos-2-enoyl-CoA [peroxisome] | several | 1.3.3.6 | YALI0E27654g | 12697341
y002240_EXP_6: acyl-CoA oxidase (docosanoyl-CoA) | 2.54466 prot_O74935 [cytoplasm] + oxygen [peroxisome] + docosanoyl-CoA [peroxisome] → hydrogen peroxide [peroxisome] + trans-docos-2-enoyl-CoA [peroxisome] | several | 1.3.3.6 | YALI0F10857g | 12697341
y002289: acetyl-CoA C-acyltransferase (cis-tetradec-7-enoyl-CoA) | 0.808164 prot_Q05493 [cytoplasm] + CoA [peroxisome] + 3-oxo-cis-hexadec-9-enoyl-CoA [peroxisome] → acetyl-CoA [peroxisome] + cis-tetradec-7-enoyl-CoA [peroxisome] | several | 2.3.1.16 | YALI0E18568g | 12697341
y002243_EXP_1: acyl-CoA oxidase (cis-tetradec-7-enoyl-CoA) | 2.49909 prot_O74934 [cytoplasm] + oxygen [peroxisome] + cis-tetradec-7-enoyl-CoA [peroxisome] → hydrogen peroxide [peroxisome] + trans-2,cis-7-tetradecadienoyl-CoA [peroxisome] | several | 1.3.3.6 | YALI0E32835g | 12697341
y002243_EXP_2: acyl-CoA oxidase (cis-tetradec-7-enoyl-CoA) | 2.50977 prot_Q6C6T0 [cytoplasm] + oxygen [peroxisome] + cis-tetradec-7-enoyl-CoA [peroxisome] → hydrogen peroxide [peroxisome] + trans-2,cis-7-tetradecadienoyl-CoA [peroxisome] | several | 1.3.3.6 | YALI0E06567g | 12697341
y002243_EXP_3: acyl-CoA oxidase (cis-tetradec-7-enoyl-CoA) | 2.52264 prot_O74936 [cytoplasm] + oxygen [peroxisome] + cis-tetradec-7-enoyl-CoA [peroxisome] → hydrogen peroxide [peroxisome] + trans-2,cis-7-tetradecadienoyl-CoA [peroxisome] | several | 1.3.3.6 | YALI0D24750g | 12697341
y002243_EXP_4: acyl-CoA oxidase (cis-tetradec-7-enoyl-CoA) | 2.53363 prot_F2Z630 [cytoplasm] + oxygen [peroxisome] + cis-tetradec-7-enoyl-CoA [peroxisome] → hydrogen peroxide [peroxisome] + trans-2,cis-7-tetradecadienoyl-CoA [peroxisome] | several | 1.3.3.6 | YALI0C23859g | 12697341
y002243_EXP_5: acyl-CoA oxidase (cis-tetradec-7-enoyl-CoA) | 2.56409 prot_F2Z627 [cytoplasm] + oxygen [peroxisome] + cis-tetradec-7-enoyl-CoA [peroxisome] → hydrogen peroxide [peroxisome] + trans-2,cis-7-tetradecadienoyl-CoA [peroxisome] | several | 1.3.3.6 | YALI0E27654g | 12697341
y002243_EXP_6: acyl-CoA oxidase (cis-tetradec-7-enoyl-CoA) | 2.54466 prot_O74935 [cytoplasm] + oxygen [peroxisome] + cis-tetradec-7-enoyl-CoA [peroxisome] → hydrogen peroxide [peroxisome] + trans-2,cis-7-tetradecadienoyl-CoA [peroxisome] | several | 1.3.3.6 | YALI0F10857g | 12697341
y002290: acetyl-CoA C-acyltransferase (cis-dodec-5-enoyl-CoA) | 0.808164 prot_Q05493 [cytoplasm] + CoA [peroxisome] + 3-oxo-cis-tetradec-7-enoyl-CoA [peroxisome] → acetyl-CoA [peroxisome] + cis-dodec-5-enoyl-CoA [peroxisome] | several | 2.3.1.16 | YALI0E18568g | 12697341
y002244_EXP_1: acyl-CoA oxidase (cis-dodec-5-enoyl-CoA) | 2.49909 prot_O74934 [cytoplasm] + oxygen [peroxisome] + cis-dodec-5-enoyl-CoA [peroxisome] → hydrogen peroxide [peroxisome] + trans-2,cis-5-dodecadienoyl-CoA [peroxisome] | several | 1.3.3.6 | YALI0E32835g | 12697341
y002244_EXP_2: acyl-CoA oxidase (cis-dodec-5-enoyl-CoA) | 2.50977 prot_Q6C6T0 [cytoplasm] + oxygen [peroxisome] + cis-dodec-5-enoyl-CoA [peroxisome] → hydrogen peroxide [peroxisome] + trans-2,cis-5-dodecadienoyl-CoA [peroxisome] | several | 1.3.3.6 | YALI0E06567g | 12697341
y002244_EXP_3: acyl-CoA oxidase (cis-dodec-5-enoyl-CoA) | 2.52264 prot_O74936 [cytoplasm] + oxygen [peroxisome] + cis-dodec-5-enoyl-CoA [peroxisome] → hydrogen peroxide [peroxisome] + trans-2,cis-5-dodecadienoyl-CoA [peroxisome] | several | 1.3.3.6 | YALI0D24750g | 12697341
y002244_EXP_4: acyl-CoA oxidase (cis-dodec-5-enoyl-CoA) | 2.53363 prot_F2Z630 [cytoplasm] + oxygen [peroxisome] + cis-dodec-5-enoyl-CoA [peroxisome] → hydrogen peroxide [peroxisome] + trans-2,cis-5-dodecadienoyl-CoA [peroxisome] | several | 1.3.3.6 | YALI0C23859g | 12697341
y002244_EXP_5: acyl-CoA oxidase (cis-dodec-5-enoyl-CoA) | 2.56409 prot_F2Z627 [cytoplasm] + oxygen [peroxisome] + cis-dodec-5-enoyl-CoA [peroxisome] → hydrogen peroxide [peroxisome] + trans-2,cis-5-dodecadienoyl-CoA [peroxisome] | several | 1.3.3.6 | YALI0E27654g | 12697341
y002244_EXP_6: acyl-CoA oxidase (cis-dodec-5-enoyl-CoA) | 2.54466 prot_O74935 [cytoplasm] + oxygen [peroxisome] + cis-dodec-5-enoyl-CoA [peroxisome] → hydrogen peroxide [peroxisome] + trans-2,cis-5-dodecadienoyl-CoA [peroxisome] | several | 1.3.3.6 | YALI0F10857g | 12697341
y002291: acetyl-CoA C-acyltransferase (cis-dec-3-enoyl-CoA) | 0.808164 prot_Q05493 [cytoplasm] + CoA [peroxisome] + 3-oxo-cis-dodec-5-enoyl-CoA [peroxisome] → acetyl-CoA [peroxisome] + cis-dec-3-enoyl-CoA [peroxisome] | several | 2.3.1.16 | YALI0E18568g | 12697341
y002292: acetyl-CoA C-acyltransferase (cis-hexadec-7-enoyl-CoA) | 0.808164 prot_Q05493 [cytoplasm] + CoA [peroxisome] + 3-oxo-cis-octadec-9-enoyl-CoA [peroxisome] → acetyl-CoA [peroxisome] + cis-hexadec-7-enoyl-CoA [peroxisome] | several | 2.3.1.16 | YALI0E18568g | 12697341
y002246_EXP_1: acyl-CoA oxidase (cis-hexadec-7-enoyl-CoA) | 2.49909 prot_O74934 [cytoplasm] + oxygen [peroxisome] + cis-hexadec-7-enoyl-CoA [peroxisome] → hydrogen peroxide [peroxisome] + trans-2,cis-7-hexadecadienoyl-CoA [peroxisome] | several | 1.3.3.6 | YALI0E32835g | 12697341
y002246_EXP_2: acyl-CoA oxidase (cis-hexadec-7-enoyl-CoA) | 2.50977 prot_Q6C6T0 [cytoplasm] + oxygen [peroxisome] + cis-hexadec-7-enoyl-CoA [peroxisome] → hydrogen peroxide [peroxisome] + trans-2,cis-7-hexadecadienoyl-CoA [peroxisome] | several | 1.3.3.6 | YALI0E06567g | 12697341
y002246_EXP_3: acyl-CoA oxidase (cis-hexadec-7-enoyl-CoA) | 2.52264 prot_O74936 [cytoplasm] + oxygen [peroxisome] + cis-hexadec-7-enoyl-CoA [peroxisome] → hydrogen peroxide [peroxisome] + trans-2,cis-7-hexadecadienoyl-CoA [peroxisome] | several | 1.3.3.6 | YALI0D24750g | 12697341
y002246_EXP_4: acyl-CoA oxidase (cis-hexadec-7-enoyl-CoA) | 2.53363 prot_F2Z630 [cytoplasm] + oxygen [peroxisome] + cis-hexadec-7-enoyl-CoA [peroxisome] → hydrogen peroxide [peroxisome] + trans-2,cis-7-hexadecadienoyl-CoA [peroxisome] | several | 1.3.3.6 | YALI0C23859g | 12697341
y002246_EXP_5: acyl-CoA oxidase (cis-hexadec-7-enoyl-CoA) | 2.56409 prot_F2Z627 [cytoplasm] + oxygen [peroxisome] + cis-hexadec-7-enoyl-CoA [peroxisome] → hydrogen peroxide [peroxisome] + trans-2,cis-7-hexadecadienoyl-CoA [peroxisome] | several | 1.3.3.6 | YALI0E27654g | 12697341
y002246_EXP_6: acyl-CoA oxidase (cis-hexadec-7-enoyl-CoA) | 2.54466 prot_O74935 [cytoplasm] + oxygen [peroxisome] + cis-hexadec-7-enoyl-CoA [peroxisome] → hydrogen peroxide [peroxisome] + trans-2,cis-7-hexadecadienoyl-CoA [peroxisome] | several | 1.3.3.6 | YALI0F10857g | 12697341
y002293: acetyl-CoA C-acyltransferase (cis-tetradec-5-enoyl-CoA) | 0.808164 prot_Q05493 [cytoplasm] + CoA [peroxisome] + 3-oxo-cis-hexadec-7-enoyl-CoA [peroxisome] → acetyl-CoA [peroxisome] + cis-tetradec-5-enoyl-CoA [peroxisome] | several | 2.3.1.16 | YALI0E18568g | 12697341
y002247_EXP_1: acyl-CoA oxidase (cis-tetradec-5-enoyl-CoA) | 2.49909 prot_O74934 [cytoplasm] + oxygen [peroxisome] + cis-tetradec-5-enoyl-CoA [peroxisome] → hydrogen peroxide [peroxisome] + trans-2,cis-5-tetradecadienoyl-CoA [peroxisome] | several | 1.3.3.6 | YALI0E32835g | 12697341
y002247_EXP_2: acyl-CoA oxidase (cis-tetradec-5-enoyl-CoA) | 2.50977 prot_Q6C6T0 [cytoplasm] + oxygen [peroxisome] + cis-tetradec-5-enoyl-CoA [peroxisome] → hydrogen peroxide [peroxisome] + trans-2,cis-5-tetradecadienoyl-CoA [peroxisome] | several | 1.3.3.6 | YALI0E06567g | 12697341
y002247_EXP_3: acyl-CoA oxidase (cis-tetradec-5-enoyl-CoA) | 2.52264 prot_O74936 [cytoplasm] + oxygen [peroxisome] + cis-tetradec-5-enoyl-CoA [peroxisome] → hydrogen peroxide [peroxisome] + trans-2,cis-5-tetradecadienoyl-CoA [peroxisome] | several | 1.3.3.6 | YALI0D24750g | 12697341
y002247_EXP_4: acyl-CoA oxidase (cis-tetradec-5-enoyl-CoA) | 2.53363 prot_F2Z630 [cytoplasm] + oxygen [peroxisome] + cis-tetradec-5-enoyl-CoA [peroxisome] → hydrogen peroxide [peroxisome] + trans-2,cis-5-tetradecadienoyl-CoA [peroxisome] | several | 1.3.3.6 | YALI0C23859g | 12697341
y002247_EXP_5: acyl-CoA oxidase (cis-tetradec-5-enoyl-CoA) | 2.56409 prot_F2Z627 [cytoplasm] + oxygen [peroxisome] + cis-tetradec-5-enoyl-CoA [peroxisome] → hydrogen peroxide [peroxisome] + trans-2,cis-5-tetradecadienoyl-CoA [peroxisome] | several | 1.3.3.6 | YALI0E27654g | 12697341
y002247_EXP_6: acyl-CoA oxidase (cis-tetradec-5-enoyl-CoA) | 2.54466 prot_O74935 [cytoplasm] + oxygen [peroxisome] + cis-tetradec-5-enoyl-CoA [peroxisome] → hydrogen peroxide [peroxisome] + trans-2,cis-5-tetradecadienoyl-CoA [peroxisome] | several | 1.3.3.6 | YALI0F10857g | 12697341
y002294: acetyl-CoA C-acyltransferase (cis-dodec-3-enoyl-CoA) | 0.808164 prot_Q05493 [cytoplasm] + CoA [peroxisome] + 3-oxo-cis-tetradec-5-enoyl-CoA [peroxisome] → acetyl-CoA [peroxisome] + cis-dodec-3-enoyl-CoA [peroxisome] | several | 2.3.1.16 | YALI0E18568g | 12697341
y004042: raffinose invertase | 0.252587 prot_Q6C2U0 [cytoplasm] + raffinose [extracellular] → D-fructose [extracellular] + melibiose [extracellular] | several | 5.3.1.16 | YALI0F05192g | 4967422
y102512: DAG kinase | diglyceride [endoplasmic reticulum membrane] + 0.248545 prot_Q6C158 [cytoplasm] + CTP [endoplasmic reticulum membrane] → phosphatidate [endoplasmic reticulum membrane] + H+ [endoplasmic reticulum membrane] + CDP [endoplasmic reticulum membrane] | several | 2.7.1.174 | YALI0F19052g | 22345606
y103224: DGPP phosphatase | 1,2-diacylglycerol 3-diphosphate [vacuolar membrane] + 0.00230084 prot_Q6CEM4 [cytoplasm] + H2O [vacuolar membrane] → phosphatidate [vacuolar membrane] + phosphate [vacuolar membrane] + H+ [vacuolar membrane] | several | 3.1.3.4, 3.1.3.81 | YALI0B14531g | 22345606
y103244: lysoPA phosphatase, vacuolar membrane | 1-acyl-sn-glycerol 3-phosphate [vacuolar membrane] + 0.00230084 prot_Q6CEM4 [cytoplasm] + H2O [vacuolar membrane] → 1-monoglyceride [vacuolar membrane] + phosphate [vacuolar membrane] | several | 3.1.3.4, 3.1.3.81 | YALI0B14531g | 22345606
y103316: PC phospholipase A2, lipid particle | phosphatidylcholine [lipid particle] + 0.947732 prot_Q6C282 [cytoplasm] + H2O [lipid particle] → fatty acid [lipid particle] + 1-acylglycerophosphocholine [lipid particle] + H+ [lipid particle] | several | 3.1.1.3 | YALI0F10010g | 22345606
y103324: PE phospholipase A2, lipid particle | phosphatidylethanolamine [lipid particle] + 0.00161707 prot_Q6C282 [cytoplasm] + H2O [lipid particle] → fatty acid [lipid particle] + 1-acylglycerophosphoethanolamine [lipid particle] + H+ [lipid particle] | several | 3.1.1.3 | YALI0F10010g | 22345606
y000281_EXP_1: cis-prenyltransferase step 01 | 1.31673 prot_Q6CBH1 [cytoplasm] + farnesyl diphosphate [lipid particle] + isopentenyl diphosphate [lipid particle] → diphosphate [lipid particle] + geranylgeranyl diphosphate [lipid particle] | several | 2.5.1.87 | YALI0C18799g | 12702274
y000282_EXP_1: cis-prenyltransferase step 02 | 1.31673 prot_Q6CBH1 [cytoplasm] + geranylgeranyl diphosphate [lipid particle] + isopentenyl diphosphate [lipid particle] → diphosphate [lipid particle] + pentaprenyl diphosphate [lipid particle] | several | 2.5.1.87 | YALI0C18799g | 12702274
y000283_EXP_1: cis-prenyltransferase step 03 | 1.31673 prot_Q6CBH1 [cytoplasm] + isopentenyl diphosphate [lipid particle] + pentaprenyl diphosphate [lipid particle] → diphosphate [lipid particle] + hexaprenyl diphosphate [lipid particle] | several | 2.5.1.87 | YALI0C18799g | 12702274
y000284_EXP_1: cis-prenyltransferase step 04 | 1.31673 prot_Q6CBH1 [cytoplasm] + hexaprenyl diphosphate [lipid particle] + isopentenyl diphosphate [lipid particle] → diphosphate [lipid particle] + heptaprenyl diphosphate [lipid particle] | several | 2.5.1.87 | YALI0C18799g | 12702274
y000285_EXP_1: cis-prenyltransferase step 05 | 1.31673 prot_Q6CBH1 [cytoplasm] + heptaprenyl diphosphate [lipid particle] + isopentenyl diphosphate [lipid particle] → diphosphate [lipid particle] + octaprenyl diphosphate [lipid particle] | several | 2.5.1.87 | YALI0C18799g | 12702274
y000286_EXP_1: cis-prenyltransferase step 06 | 1.31673 prot_Q6CBH1 [cytoplasm] + isopentenyl diphosphate [lipid particle] + octaprenyl diphosphate [lipid particle] → diphosphate [lipid particle] + nonaprenyl diphosphate [lipid particle] | several | 2.5.1.87 | YALI0C18799g | 12702274
y000287_EXP_1: cis-prenyltransferase step 07 | 1.31673 prot_Q6CBH1 [cytoplasm] + isopentenyl diphosphate [lipid particle] + nonaprenyl diphosphate [lipid particle] → decaprenyl diphosphate [lipid particle] + diphosphate [lipid particle] | several | 2.5.1.87 | YALI0C18799g | 12702274
y000288_EXP_1: cis-prenyltransferase step 08 | 1.31673 prot_Q6CBH1 [cytoplasm] + decaprenyl diphosphate [lipid particle] + isopentenyl diphosphate [lipid particle] → diphosphate [lipid particle] + undecaprenyl diphosphate [lipid particle] | several | 2.5.1.87 | YALI0C18799g | 12702274
y000289_EXP_1: cis-prenyltransferase step 09 | 1.31673 prot_Q6CBH1 [cytoplasm] + isopentenyl diphosphate [lipid particle] + undecaprenyl diphosphate [lipid particle] → diphosphate [lipid particle] + dodecaprenyl diphosphate [lipid particle] | several | 2.5.1.87 | YALI0C18799g | 12702274
y000290_EXP_1: cis-prenyltransferase step 10 | 1.31673 prot_Q6CBH1 [cytoplasm] + dodecaprenyl diphosphate [lipid particle] + isopentenyl diphosphate [lipid particle] → diphosphate [lipid particle] + tridecaprenyl diphosphate [lipid particle] | several | 2.5.1.87 | YALI0C18799g | 12702274
y000291_EXP_1: cis-prenyltransferase step 11 | 1.31673 prot_Q6CBH1 [cytoplasm] + isopentenyl diphosphate [lipid particle] + tridecaprenyl diphosphate [lipid particle] → diphosphate [lipid particle] + tetradecaprenyl diphosphate [lipid particle] | several | 2.5.1.87 | YALI0C18799g | 12702274
y000292_EXP_1: cis-prenyltransferase step 12 | 1.31673 prot_Q6CBH1 [cytoplasm] + isopentenyl diphosphate [lipid particle] + tetradecaprenyl diphosphate [lipid particle] → diphosphate [lipid particle] + pentadecaprenyl diphosphate [lipid particle] | several | 2.5.1.87 | YALI0C18799g | 12702274
y000293_EXP_1: cis-prenyltransferase step 13 | 1.31673 prot_Q6CBH1 [cytoplasm] + isopentenyl diphosphate [lipid particle] + pentadecaprenyl diphosphate [lipid particle] → diphosphate [lipid particle] + hexadecaprenyl diphosphate [lipid particle] | several | 2.5.1.87 | YALI0C18799g | 12702274
y000294_EXP_1: cis-prenyltransferase step 14 | 1.31673 prot_Q6CBH1 [cytoplasm] + hexadecaprenyl diphosphate [lipid particle] + isopentenyl diphosphate [lipid particle] → diphosphate [lipid particle] + heptadecaprenyl diphosphate [lipid particle] | several | 2.5.1.87 | YALI0C18799g | 12702274
y000294_REV_EXP_1: cis-prenyltransferase step 14 (reversible) | 9.76195 prot_Q6CBH1 [cytoplasm] + diphosphate [lipid particle] + heptadecaprenyl diphosphate [lipid particle] → hexadecaprenyl diphosphate [lipid particle] + isopentenyl diphosphate [lipid particle] | several | 2.5.1.87 | YALI0C18799g | 12702274
y000294_EXP_2: cis-prenyltransferase step 14 | 10.8446 prot_Q6C8R7 [cytoplasm] + hexadecaprenyl diphosphate [lipid particle] + isopentenyl diphosphate [lipid particle] → diphosphate [lipid particle] + heptadecaprenyl diphosphate [lipid particle] | several | 2.5.1.87 | YALI0D17556g | 12702274
y000294_REV_EXP_2: cis-prenyltransferase step 14 (reversible) | 10.8049 prot_Q6C8R7 [cytoplasm] + diphosphate [lipid particle] + heptadecaprenyl diphosphate [lipid particle] → hexadecaprenyl diphosphate [lipid particle] + isopentenyl diphosphate [lipid particle] | several | 2.5.1.87 | YALI0D17556g | 12702274
y000281_EXP_2: cis-prenyltransferase step 01 | 12.8585 prot_Q6C8R7 [cytoplasm] + farnesyl diphosphate [lipid particle] + isopentenyl diphosphate [lipid particle] → diphosphate [lipid particle] + geranylgeranyl diphosphate [lipid particle] | several | 2.5.1.87 | YALI0D17556g | 12702274
y000282_EXP_2: cis-prenyltransferase step 02 | 12.8585 prot_Q6C8R7 [cytoplasm] + geranylgeranyl diphosphate [lipid particle] + isopentenyl diphosphate [lipid particle] → diphosphate [lipid particle] + pentaprenyl diphosphate [lipid particle] | several | 2.5.1.87 | YALI0D17556g | 12702274
y000283_EXP_2: cis-prenyltransferase step 03 | 12.7366 prot_Q6C8R7 [cytoplasm] + isopentenyl diphosphate [lipid particle] + pentaprenyl diphosphate [lipid particle] → diphosphate [lipid particle] + hexaprenyl diphosphate [lipid particle] | several | 2.5.1.87 | YALI0D17556g | 12702274
y000284_EXP_2: cis-prenyltransferase step 04 | 11.9159 prot_Q6C8R7 [cytoplasm] + hexaprenyl diphosphate [lipid particle] + isopentenyl diphosphate [lipid particle] → diphosphate [lipid particle] + heptaprenyl diphosphate [lipid particle] | several | 2.5.1.87 | YALI0D17556g | 12702274
y000285_EXP_2: cis-prenyltransferase step 05 | 11.6799 prot_Q6C8R7 [cytoplasm] + heptaprenyl diphosphate [lipid particle] + isopentenyl diphosphate [lipid particle] → diphosphate [lipid particle] + octaprenyl diphosphate [lipid particle] | several | 2.5.1.87 | YALI0D17556g | 12702274
y000286_EXP_2: cis-prenyltransferase step 06 | 11.499 prot_Q6C8R7 [cytoplasm] + isopentenyl diphosphate [lipid particle] + octaprenyl diphosphate [lipid particle] → diphosphate [lipid particle] + nonaprenyl diphosphate [lipid particle] | several | 2.5.1.87 | YALI0D17556g | 12702274
y000287_EXP_2: cis-prenyltransferase step 07 | 11.3563 prot_Q6C8R7 [cytoplasm] + isopentenyl diphosphate [lipid particle] + nonaprenyl diphosphate [lipid particle] → decaprenyl diphosphate [lipid particle] + diphosphate [lipid particle] | several | 2.5.1.87 | YALI0D17556g | 12702274
y000288_EXP_2: cis-prenyltransferase step 08 | 11.242 prot_Q6C8R7 [cytoplasm] + decaprenyl diphosphate [lipid particle] + isopentenyl diphosphate [lipid particle] → diphosphate [lipid particle] + undecaprenyl diphosphate [lipid particle] | several | 2.5.1.87 | YALI0D17556g | 12702274
y000289_EXP_2: cis-prenyltransferase step 09 | 11.1464 prot_Q6C8R7 [cytoplasm] + isopentenyl diphosphate [lipid particle] + undecaprenyl diphosphate [lipid particle] → diphosphate [lipid particle] + dodecaprenyl diphosphate [lipid particle] | several | 2.5.1.87 | YALI0D17556g | 12702274
y000290_EXP_2: cis-prenyltransferase step 10 | 11.0662 prot_Q6C8R7 [cytoplasm] + dodecaprenyl diphosphate [lipid particle] + isopentenyl diphosphate [lipid particle] → diphosphate [lipid particle] + tridecaprenyl diphosphate [lipid particle] | several | 2.5.1.87 | YALI0D17556g | 12702274
y000291_EXP_2: cis-prenyltransferase step 11 | 10.9986 prot_Q6C8R7 [cytoplasm] + isopentenyl diphosphate [lipid particle] + tridecaprenyl diphosphate [lipid particle] → diphosphate [lipid particle] + tetradecaprenyl diphosphate [lipid particle] | several | 2.5.1.87 | YALI0D17556g | 12702274
y000292_EXP_2: cis-prenyltransferase step 12 | 10.9396 prot_Q6C8R7 [cytoplasm] + isopentenyl diphosphate [lipid particle] + tetradecaprenyl diphosphate [lipid particle] → diphosphate [lipid particle] + pentadecaprenyl diphosphate [lipid particle] | several | 2.5.1.87 | YALI0D17556g | 12702274
y000293_EXP_2: cis-prenyltransferase step 13 | 10.8891 prot_Q6C8R7 [cytoplasm] + isopentenyl diphosphate [lipid particle] + pentadecaprenyl diphosphate [lipid particle] → diphosphate [lipid particle] + hexadecaprenyl diphosphate [lipid particle] | several | 2.5.1.87 | YALI0D17556g | 12702274
y000295_EXP_1: cis-prenyltransferase step 15 | 1.31673 prot_Q6CBH1 [cytoplasm] + heptadecaprenyl diphosphate [lipid particle] + isopentenyl diphosphate [lipid particle] → diphosphate [lipid particle] + octadecaprenyl diphosphate [lipid particle] | several | 2.5.1.87 | YALI0C18799g | 12702274
y000295_REV_EXP_1: cis-prenyltransferase step 15 (reversible) | 9.60402 prot_Q6CBH1 [cytoplasm] + diphosphate [lipid particle] + octadecaprenyl diphosphate [lipid particle] → heptadecaprenyl diphosphate [lipid particle] + isopentenyl diphosphate [lipid particle] | several | 2.5.1.87 | YALI0C18799g | 12702274
y000295_EXP_2: cis-prenyltransferase step 15 | 10.8049 prot_Q6C8R7 [cytoplasm] + heptadecaprenyl diphosphate [lipid particle] + isopentenyl diphosphate [lipid particle] → diphosphate [lipid particle] + octadecaprenyl diphosphate [lipid particle] | several | 2.5.1.87 | YALI0D17556g | 12702274
y000295_REV_EXP_2: cis-prenyltransferase step 15 (reversible) | 10.7698 prot_Q6C8R7 [cytoplasm] + diphosphate [lipid particle] + octadecaprenyl diphosphate [lipid particle] → heptadecaprenyl diphosphate [lipid particle] + isopentenyl diphosphate [lipid particle] | several | 2.5.1.87 | YALI0D17556g | 12702274
y000296_EXP_1: cis-prenyltransferase step 16 | 1.31673 prot_Q6CBH1 [cytoplasm] + isopentenyl diphosphate [lipid particle] + octadecaprenyl diphosphate [lipid particle] → diphosphate [lipid particle] + nonadecaprenyl diphosphate [lipid particle] | several | 2.5.1.87 | YALI0C18799g | 12702274
y000297_EXP_1: cis-prenyltransferase step 17 | 1.31673 prot_Q6CBH1 [cytoplasm] + isopentenyl diphosphate [lipid particle] + nonadecaprenyl diphosphate [lipid particle] → diphosphate [lipid particle] + icosaprenyl diphosphate [lipid particle] | several | 2.5.1.87 | YALI0C18799g | 12702274
y000298_EXP_1: cis-prenyltransferase step 18 | 1.31673 prot_Q6CBH1 [cytoplasm] + icosaprenyl diphosphate [lipid particle] + isopentenyl diphosphate [lipid particle] → diphosphate [lipid particle] + henicosaprenyl diphosphate [lipid particle] | several | 2.5.1.87 | YALI0C18799g | 12702274
y000299_EXP_1: cis-prenyltransferase step 19 | 1.31673 prot_Q6CBH1 [cytoplasm] + henicosaprenyl diphosphate [lipid particle] + isopentenyl diphosphate [lipid particle] → diphosphate [lipid particle] + docosaprenyl diphosphate [lipid particle] | several | 2.5.1.87 | YALI0C18799g | 12702274
y000299_EXP_2: cis-prenyltransferase step 19 | 10.6831 prot_Q6C8R7 [cytoplasm] + henicosaprenyl diphosphate [lipid particle] + isopentenyl diphosphate [lipid particle] → diphosphate [lipid particle] + docosaprenyl diphosphate [lipid particle] | several | 2.5.1.87 | YALI0D17556g | 12702274
y000298_EXP_2: cis-prenyltransferase step 18 | 10.709 prot_Q6C8R7 [cytoplasm] + icosaprenyl diphosphate [lipid particle] + isopentenyl diphosphate [lipid particle] → diphosphate [lipid particle] + henicosaprenyl diphosphate [lipid particle] | several | 2.5.1.87 | YALI0D17556g | 12702274
y000297_EXP_2: cis-prenyltransferase step 17 | 10.7371 prot_Q6C8R7 [cytoplasm] + isopentenyl diphosphate [lipid particle] + nonadecaprenyl diphosphate [lipid particle] → diphosphate [lipid particle] + icosaprenyl diphosphate [lipid particle] | several | 2.5.1.87 | YALI0D17556g | 12702274
y000296_EXP_2: cis-prenyltransferase step 16 | 10.7698 prot_Q6C8R7 [cytoplasm] + isopentenyl diphosphate [lipid particle] + octadecaprenyl diphosphate [lipid particle] → diphosphate [lipid particle] + nonadecaprenyl diphosphate [lipid particle] | several | 2.5.1.87 | YALI0D17556g | 12702274
y000303_EXP_1: citrate to cis-aconitate(3-), cytoplasmic | 4.44775 prot_Q6C9P6 + citrate → cis-aconitate + H2O | cytoplasm | 4.2.1.3 | YALI0D09361g | 15975908
y000303_REV_EXP_1: citrate to cis-aconitate(3-), cytoplasmic (reversible) | 4.53328 prot_Q6C9P6 + cis-aconitate + H2O → citrate | cytoplasm | 4.2.1.3 | YALI0D09361g | 15975908
y000303_EXP_2: citrate to cis-aconitate(3-), cytoplasmic | 0.141243 prot_Q6C5V2 + citrate → cis-aconitate + H2O | cytoplasm | 4.2.1.3 | YALI0E14949g | 15975908
y000303_REV_EXP_2: citrate to cis-aconitate(3-), cytoplasmic (reversible) | 0.141243 prot_Q6C5V2 + cis-aconitate + H2O → citrate | cytoplasm | 4.2.1.3 | YALI0E14949g | 15975908
y002305_EXP_1: cis-aconitate(3-) to isocitrate | 4.53328 prot_Q6C9P6 + cis-aconitate + H2O → isocitrate | cytoplasm | 4.2.1.3 | YALI0D09361g | 15975908
y000662_EXP_1: isocitrate lyase | 1.97868 prot_P41555 + isocitrate → glyoxylate + succinate | cytoplasm | 4.1.3.1, 4.1.3.30 | YALI0C16885g | -
y000662_EXP_2: isocitrate lyase | 4.97199 prot_Q6BZP5 + isocitrate → glyoxylate + succinate | cytoplasm | 4.1.3.1, 4.1.3.30 | YALI0F31999g | -
y002305_REV_EXP_1: cis-aconitate(3-) to isocitrate (reversible) | 21.4301 prot_Q6C9P6 + isocitrate → cis-aconitate + H2O | cytoplasm | 4.2.1.3 | YALI0D09361g | 15975908
y002305_EXP_2: cis-aconitate(3-) to isocitrate | 0.141243 prot_Q6C5V2 + cis-aconitate + H2O → isocitrate | cytoplasm | 4.2.1.3 | YALI0E14949g | 15975908
y002305_REV_EXP_2: cis-aconitate(3-) to isocitrate (reversible) | 0.141243 prot_Q6C5V2 + isocitrate → cis-aconitate + H2O | cytoplasm | 4.2.1.3 | YALI0E14949g | 15975908
y000490: glycerol-3-phosphate dehydrogenase (fad) | 0.563839 prot_Q6CEQ0 [cytoplasm] + FAD [mitochondrion] + glycerol 3-phosphate [mitochondrion] → dihydroxyacetone phosphate [mitochondrion] + FADH2 [mitochondrion] | several | 1.1.5.3 | YALI0B13970g | -
y000492: glycerol-3-phosphate dehydrogenase (NAD) | 0.0309537 prot_Q9UVF4 [cytoplasm] + dihydroxyacetone phosphate [mitochondrion] + H+ [mitochondrion] + NADH [mitochondrion] → glycerol 3-phosphate [mitochondrion] + NAD [mitochondrion] | several | 1.1.1.8 | YALI0B02948g | -
y000668: itaconate-CoA ligase (ADP-forming) | 0.16232 prot_Q6C4S9 [cytoplasm] + 0.222151 prot_Q6CA97 [cytoplasm] + ATP [mitochondrion] + CoA [mitochondrion] + itaconate [mitochondrion] → ADP [mitochondrion] + itaconyl-CoA [mitochondrion] + phosphate [mitochondrion] | several | 6.2.1.5 | YALI0D04741g and YALI0E24013g | 9874242
y000668_REV: itaconate-CoA ligase (ADP-forming) (reversible) | 0.433838 prot_Q6C4S9 [cytoplasm] + 0.59375 prot_Q6CA97 [cytoplasm] + ADP [mitochondrion] + itaconyl-CoA [mitochondrion] + phosphate [mitochondrion] → ATP [mitochondrion] + CoA [mitochondrion] + itaconate [mitochondrion] | several | 6.2.1.5 | YALI0D04741g and YALI0E24013g | 9874242
y000802: nucleoside diphosphate kinase | 0.00228644 prot_Q6C2B5 + ATP + dIDP → ADP + dITP | cytoplasm | 2.7.4.6 | YALI0F09229g | -
y000802_REV: nucleoside diphosphate kinase (reversible) | 0.358438 prot_Q6C2B5 + ADP + dITP → ATP + dIDP | cytoplasm | 2.7.4.6 | YALI0F09229g | -
y000803: nucleoside diphosphate kinase | 0.00228644 prot_Q6C2B5 + ATP + dUDP → ADP + dUTP | cytoplasm | 2.7.4.6 | YALI0F09229g | -
y000803_REV: nucleoside diphosphate kinase (reversible) | 0.358438 prot_Q6C2B5 + ADP + dUTP → ATP + dUDP | cytoplasm | 2.7.4.6 | YALI0F09229g | -
y000950: guanosine phosphorylase | 0.0101132 prot_Q6BZX6 [cytoplasm] + guanosine [mitochondrion] + phosphate [mitochondrion] → alpha-D-ribose 1-phosphate [mitochondrion] + guanine [mitochondrion] | several | 2.4.2.1 | YALI0F30129g | 23670538
y000950_REV: guanosine phosphorylase (reversible) | 0.0560707 prot_Q6BZX6 [cytoplasm] + alpha-D-ribose 1-phosphate [mitochondrion] + guanine [mitochondrion] → guanosine [mitochondrion] + phosphate [mitochondrion] | several | 2.4.2.1 | YALI0F30129g | 23670538
y001070: UDPglucose 4-epimerase | 0.0389098 prot_Q6C4H2 + UDP-D-glucose → UDP-D-galactose | cytoplasm | 5.1.3.2, 5.1.3.3 | YALI0E26829g | -
y001070_REV: UDPglucose 4-epimerase (reversible) | 0.0389098 prot_Q6C4H2 + UDP-D-galactose → UDP-D-glucose | cytoplasm | 5.1.3.2, 5.1.3.3 | YALI0E26829g | -